Lactobacillus crispatus strain VMC2 (Tjmoutinho/Lactobacillus): Purine metabolism
Organism: Lactobacillus crispatus
37 reactions and 29 genes.
The model file names no subsystems; reactions are grouped by the subsystem or pathway that their identifiers have in BiGG, VMH, KEGG or MetaCyc, so a group may be only a fragment of its pathway.

- H2O + ATP → ADP + Phosphate + H+ in the cytosol. ATP phosphohydrolase (protein-secreting) (EC 3.6.1.15, 3.6.1.3, 3.6.1.5), encoded by 47770__SBML_DOT#SBML_DOT__peg_._756.
- H2O + Guanosine 3',5'-bis(diphosphate) → PPi + GDP in the cytosol. guanosine-3',5'-bis(diphosphate) 3'-diphosphohydrolase (EC 3.1.7.2), encoded by 47770__SBML_DOT#SBML_DOT__peg_._2094.
- ATP + AMP + H+ ⇌ 2 ADP in the cytosol. ATP:AMP phosphotransferase (EC 2.7.4.3), encoded by 47770__SBML_DOT#SBML_DOT__peg_._2128.
- GTP + trdrd → H2O + dGTP + trdox in the cytosol. 2'-Deoxyguanosine 5'-triphosphate:oxydized-thioredoxin 2'-oxidoreductase (EC 1.17.4.2), encoded by 47770__SBML_DOT#SBML_DOT__peg_._1052.
- ATP + Deoxyguanosine ⇌ ADP + H+ + dGMP in the cytosol. ATP:deoxyguanosine 5'-phosphotransferase (EC 2.7.1.113), encoded by ((47770__SBML_DOT#SBML_DOT__peg_._1526 or 47770__SBML_DOT#SBML_DOT__peg_._1527) and (47770__SBML_DOT#SBML_DOT__peg_._1526 or 47770__SBML_DOT#SBML_DOT__peg_._1527)) or (47770__SBML_DOT#SBML_DOT__peg_._1526 or 47770__SBML_DOT#SBML_DOT__peg_._1527).
- ATP + H+ + dGMP ⇌ ADP + dGDP in the cytosol. ATP:(d)GMP phosphotransferase (EC 2.7.4.12, 2.7.4.8), encoded by 47770__SBML_DOT#SBML_DOT__peg_._1442 or 47770__SBML_DOT#SBML_DOT__peg_._1442.
- H2O + Adenosine ⇌ D-Ribose + Adenine in the cytosol. Adenosine ribohydrolase (EC 3.2.2.1, 3.2.2.7, 3.2.2.8), encoded by 47770__SBML_DOT#SBML_DOT__peg_._2230.
- H2O + Xanthosine ⇌ D-Ribose + XAN in the cytosol. Xanthosine ribohydrolase (EC 3.2.2.1, 3.2.2.8), encoded by 47770__SBML_DOT#SBML_DOT__peg_._2230.
- H2O + Inosine ⇌ D-Ribose + HYXN in the cytosol. Inosine ribohydrolase (EC 3.2.2.1, 3.2.2.2, 3.2.2.8), encoded by 47770__SBML_DOT#SBML_DOT__peg_._2230.
- H2O + Guanosine ⇌ D-Ribose + Guanine in the cytosol. Guanosine ribohydrolase (EC 3.2.2.1, 3.2.2.8), encoded by 47770__SBML_DOT#SBML_DOT__peg_._2230.
- PRPP + Guanine → PPi + H+ + GMP in the cytosol. GMP:diphosphate 5-phospho-alpha-D-ribosyltransferase (EC 2.4.2.22, 2.4.2.7, 2.4.2.8), encoded by 47770__SBML_DOT#SBML_DOT__peg_._967.
- NADPH + 2 H+ + GMP → NADP + NH3 + IMP in the cytosol. inosine-5'-phosphate:NADP+ oxidoreductase (aminating) (EC 1.6.6.8, 1.7.1.7), encoded by 47770__SBML_DOT#SBML_DOT__peg_._260.
- GTP + L-Aspartate + IMP → Phosphate + GDP + 2 H+ + Adenylosuccinate in the cytosol. IMP:L-aspartate ligase (GDP-forming) (EC 6.3.4.4), encoded by 47770__SBML_DOT#SBML_DOT__peg_._259.
- Adenylosuccinate ⇌ AMP + Fumarate in the cytosol. N6-(1,2-dicarboxyethyl)AMP AMP-lyase (fumarate-forming) (EC 4.3.2.2), encoded by 47770__SBML_DOT#SBML_DOT__peg_._258 or 47770__SBML_DOT#SBML_DOT__peg_._258.
- SAICAR ⇌ H+ + Fumarate + AICAR in the cytosol. 1-(5'-Phosphoribosyl)-5-amino-4-(N-succinocarboxamide)-imidazole AMP-lyase (EC 4.3.2.2), encoded by 47770__SBML_DOT#SBML_DOT__peg_._258 or 47770__SBML_DOT#SBML_DOT__peg_._258.
- H2O + NAD + IMP ⇌ NADH + H+ + XMP in the cytosol. IMP:NAD+ oxidoreductase (EC 1.1.1.205), encoded by 47770__SBML_DOT#SBML_DOT__peg_._161.
- ATP + H+ + GMP ⇌ ADP + GDP in the cytosol. ATP:GMP phosphotransferase (EC 2.7.4.8), encoded by 47770__SBML_DOT#SBML_DOT__peg_._1442 or 47770__SBML_DOT#SBML_DOT__peg_._1442.
- H2O + H+ + Guanine → NH3 + XAN in the cytosol. Guanine aminohydrolase (EC 3.5.4.3), encoded by 47770__SBML_DOT#SBML_DOT__peg_._1463.
- PRPP + XAN → PPi + H+ + XMP in the cytosol. XMP:pyrophosphate phosphoribosyltransferase (EC 2.4.2.22, 2.4.2.8), encoded by 47770__SBML_DOT#SBML_DOT__peg_._967 or 47770__SBML_DOT#SBML_DOT__peg_._702.
- PRPP + HYXN → PPi + H+ + IMP in the cytosol. IMP:diphosphate phospho-D-ribosyltransferase (EC 2.4.2.8), encoded by 47770__SBML_DOT#SBML_DOT__peg_._967.
- H2O + H+ + Adenine → NH3 + HYXN in the cytosol. Adenine aminohydrolase (EC 3.5.4.2), encoded by 47770__SBML_DOT#SBML_DOT__peg_._998.
- PRPP + Adenine → PPi + AMP + H+ in the cytosol. AMP:diphosphate phospho-D-ribosyltransferase (EC 2.4.2.7, 2.4.2.8), encoded by 47770__SBML_DOT#SBML_DOT__peg_._2258.
- H2O + ADPribose → AMP + 2 H+ + ribose-5-phosphate in the cytosol. ADPribose ribophosphohydrolase (EC 3.6.1.-, 3.6.1.13, 3.6.1.21), encoded by 47770__SBML_DOT#SBML_DOT__peg_._1240.
- ATP + Deoxyadenosine ⇌ ADP + H+ + dAMP in the cytosol. ATP:deoxyadenosine 5'-phosphotransferase (EC 2.7.1.76), encoded by (47770__SBML_DOT#SBML_DOT__peg_._1526 or 47770__SBML_DOT#SBML_DOT__peg_._1527) and (47770__SBML_DOT#SBML_DOT__peg_._1526 or 47770__SBML_DOT#SBML_DOT__peg_._1527).
- ATP + H+ + dAMP ⇌ ADP + dADP in the cytosol. ATP:dAMP phosphotransferase (EC 2.7.4.11, 2.7.4.3), encoded by 47770__SBML_DOT#SBML_DOT__peg_._2128.
- ADP + trdrd → H2O + dADP + trdox in the cytosol. 2'-Deoxyadenosine 5'-diphosphate:oxidized-thioredoxin 2'-oxidoreductase (EC 1.17.4.1), encoded by (47770__SBML_DOT#SBML_DOT__peg_._1217 or 47770__SBML_DOT#SBML_DOT__peg_._2457) and (47770__SBML_DOT#SBML_DOT__peg_._1218 or 47770__SBML_DOT#SBML_DOT__peg_._2458 or 47770__SBML_DOT#SBML_DOT__peg_._2459) and 47770__SBML_DOT#SBML_DOT__peg_._1219.
- ATP + GTP ⇌ AMP + 2 H+ + Guanosine 5'-triphosphate,3'-diphosphate in the cytosol. ATP:GTP 3'-diphosphotransferase (EC 2.7.6.5), encoded by 47770__SBML_DOT#SBML_DOT__peg_._2094 or 47770__SBML_DOT#SBML_DOT__peg_._2207.
- ATP → PPi + H+ + cAMP in the cytosol. ATP diphosphate-lyase (cyclizing; 3',5'-cyclic-AMP-forming) (EC 4.6.1.1), encoded by 47770__SBML_DOT#SBML_DOT__peg_._2209 or 47770__SBML_DOT#SBML_DOT__peg_._2209.
- H2O + 2',3'-Cyclic AMP → H+ + 3'-AMP in the cytosol. 2',3'-Cyclic AMP 3'-nucleotidohydrolase (EC 3.1.4.16), encoded by 47770__SBML_DOT#SBML_DOT__peg_._1803.
- H2O + 2',3'-Cyclic GMP → H+ + Gp in the cytosol. 2',3'-Cyclic GMP 3'-nucleotidohydrolase (EC 3.1.4.16), encoded by 47770__SBML_DOT#SBML_DOT__peg_._1803.
- ATP + Adenosine ⇌ ADP + AMP + H+ in the cytosol. ATP:adenosine 5'-phosphotransferase (EC 2.7.1.20, 2.7.1.74), encoded by 47770__SBML_DOT#SBML_DOT__peg_._1855.
- GDP + trdrd → H2O + dGDP + trdox in the cytosol. 2'-Deoxyguanosine 5'-diphosphate:oxidized-thioredoxin 2'-oxidoreductase (EC 1.17.4.1), encoded by (47770__SBML_DOT#SBML_DOT__peg_._1217 or 47770__SBML_DOT#SBML_DOT__peg_._2457) and (47770__SBML_DOT#SBML_DOT__peg_._1218 or 47770__SBML_DOT#SBML_DOT__peg_._2458 or 47770__SBML_DOT#SBML_DOT__peg_._2459) and 47770__SBML_DOT#SBML_DOT__peg_._1219.
- H2O + 5-Hydroxyisourate → H+ + 5-Hydroxy-2-oxo-4-ureido-2,5-dihydro-1H-imidazole-5-carboxylate in the cytosol. 5-Hydroxyisourate amidohydrolase (EC 3.5.2.17), encoded by 47770__SBML_DOT#SBML_DOT__peg_._1404.
- 5-Hydroxy-2-oxo-4-ureido-2,5-dihydro-1H-imidazole-5-carboxylate → CO2 + (R)-Allantoin in the cytosol. rxn04457, no gene assigned.
- H2O + H+ + Deoxyadenosine → NH3 + Deoxyinosine in the cytosol. Deoxyadenosine aminohydrolase (EC 3.5.4.4), encoded by 47770__SBML_DOT#SBML_DOT__peg_._1463.
- H2O + H+ + Adenosine → NH3 + Inosine in the cytosol. Adenosine aminohydrolase (EC 3.5.4.4), encoded by 47770__SBML_DOT#SBML_DOT__peg_._1463.
- ATP + trdrd → H2O + dATP + trdox in the cytosol. 2'-Deoxyadenosine 5'-triphosphate:oxydized-thioredoxin 2'-oxidoreductase (EC 1.17.4.2), encoded by 47770__SBML_DOT#SBML_DOT__peg_._1052.

Genes: 47770__SBML_DOT#SBML_DOT__peg_._967, 47770__SBML_DOT#SBML_DOT__peg_._756, 47770__SBML_DOT#SBML_DOT__peg_._258, 47770__SBML_DOT#SBML_DOT__peg_._2094, 47770__SBML_DOT#SBML_DOT__peg_._260, 47770__SBML_DOT#SBML_DOT__peg_._2128, 47770__SBML_DOT#SBML_DOT__peg_._998, 47770__SBML_DOT#SBML_DOT__peg_._1052, 47770__SBML_DOT#SBML_DOT__peg_._1526, 47770__SBML_DOT#SBML_DOT__peg_._1527, 47770__SBML_DOT#SBML_DOT__peg_._2230, 47770__SBML_DOT#SBML_DOT__peg_._2258, 47770__SBML_DOT#SBML_DOT__peg_._259, 47770__SBML_DOT#SBML_DOT__peg_._1442, 47770__SBML_DOT#SBML_DOT__peg_._702, 47770__SBML_DOT#SBML_DOT__peg_._1240, 47770__SBML_DOT#SBML_DOT__peg_._1217, 47770__SBML_DOT#SBML_DOT__peg_._2457, 47770__SBML_DOT#SBML_DOT__peg_._1218, 47770__SBML_DOT#SBML_DOT__peg_._2458, 47770__SBML_DOT#SBML_DOT__peg_._2459, 47770__SBML_DOT#SBML_DOT__peg_._1219, 47770__SBML_DOT#SBML_DOT__peg_._2207, 47770__SBML_DOT#SBML_DOT__peg_._2209, 47770__SBML_DOT#SBML_DOT__peg_._1803, 47770__SBML_DOT#SBML_DOT__peg_._161, 47770__SBML_DOT#SBML_DOT__peg_._1855, 47770__SBML_DOT#SBML_DOT__peg_._1404, 47770__SBML_DOT#SBML_DOT__peg_._1463